Methane metabolism in Methanosarcina mazei Tuc01
Subsystem of Path2Models BMID000000142547, a genome-scale metabolic model of Methanosarcina mazei Tuc01. It holds 41 reactions and 83 genes.
The model assigns no subsystems; reactions are grouped by the KEGG pathway of their KEGG reaction, so a group may be only a fragment of its pathway. Arrows are two-way because the pipeline did not curate directions.

reaction | equation | compartment | EC | gene rule | PMID
MNXR2184_i: D-fructose-1,6-bisphosphate D-glyceraldehyde-3-phosphate-lyase (glycerone-phosphate-forming) | D-fructofuranose 1,6-bisphosphate(4-) <-> D-glyceraldehyde 3-phosphate + glycerone phosphate | intracellular | 4.1.2.13 | MMTUC01_RS03385 [MmTuc01_0735] or MMTUC01_RS06055 [MmTuc01_1317] or MMTUC01_RS07855 [MmTuc01_1701] | -
MNXR39683_i: D-Fructose-1,6-bisphosphate 1-phosphohydrolase | H2O + D-fructofuranose 1,6-bisphosphate(4-) <-> beta-D-fructofuranose 6-phosphate(2-) + phosphate | intracellular | 3.1.3.11 | glpX [MmTuc01_2233] | -
MNXR36673_i: D-arabino-hex-3-ulose-6-phosphate isomerase | beta-D-fructofuranose 6-phosphate(2-) <-> D-arabino-hex-3-ulose 6-phosphate(2-) | intracellular | 5.3.1.27 | hxlA [MmTuc01_1255] or hxlB [MmTuc01_2419] | -
MNXR5933_i: D-arabino-hex-3-ulose-6-phosphate formaldehyde-lyase (D-ribulose-5-phosphate-forming) | D-ribulose 5-phosphate(2-) + formaldehyde <-> D-arabino-hex-3-ulose 6-phosphate(2-) | intracellular | 4.1.2.-, 4.1.2.43 | hxlA [MmTuc01_1255] or MMTUC01_RS06095 [MmTuc01_1325] | -
MNXR39694_i: ATP:D-fructose-6-phosphate 1-phosphotransferase | H(+) + D-fructofuranose 1,6-bisphosphate(4-) + ADP <-> ATP + beta-D-fructofuranose 6-phosphate(2-) | intracellular | 2.7.1.11 | glpX [MmTuc01_2233] | -
MNXR32268_i: 3-Phosphoserine:2-oxoglutarate aminotransferase | 2-oxoglutarate + O-phospho-L-serine <-> 3-phospho-hydroxypyruvate + L-glutamate | intracellular | 2.6.1.52 | MMTUC01_RS13710 [MmTuc01_2985] | -
MNXR4184_i: 3-Phospho-D-glycerate:NAD+ 2-oxidoreductase | H(+) + NADH(2-) + 3-phospho-hydroxypyruvate <-> 3-phospho-D-glycerate + NAD(+) | intracellular | 1.1.1.95 | serA [MmTuc01_1832] | -
MNXR4195_i: 2-Phospho-D-glycerate 2,3-phosphomutase | 3-phospho-D-glycerate <-> 2-phospho-D-glycerate | intracellular | 5.4.2.1, 5.4.2.4 | gpmI [MmTuc01_0924] or MMTUC01_RS06815 [MmTuc01_1477] or MMTUC01_RS14100 [MmTuc01_3077] | -
MNXR1898_i: 2-phospho-D-glycerate hydro-lyase (phosphoenolpyruvate-forming) | H2O + phosphoenolpyruvate <-> 2-phospho-D-glycerate | intracellular | 4.2.1.11 | eno [MmTuc01_2900] | -
MNXR3464_i: (S)-malate:NAD+ oxidoreductase | H(+) + NADH(2-) + oxaloacetate <-> NAD(+) + (S)-malate | intracellular | 1.1.1.299, 1.1.1.37, 1.1.1.38 | mdh [MmTuc01_2047] | -
MNXR651_i: Formaldehyde:NAD+ oxidoreductase | H2O + formaldehyde + NAD(+) <-> 2 H(+) + NADH(2-) + formate | intracellular | 1.2.1.22, 1.2.1.24, 1.2.1.3, 1.2.1.32, 1.2.1.46, 1.5.1.12 | MMTUC01_RS03545 [MmTuc01_0771] | -
MNXR17801_i: R08060 | N-formylmethanofuran(5-) + H2O <-> methanofuranate(4-) + formate | intracellular | 1.2.99.5 | MMTUC01_RS00275 [MmTuc01_0061] or MMTUC01_RS00295 [MmTuc01_0067] or MMTUC01_RS00300 [MmTuc01_0068] or MMTUC01_RS07510 [MmTuc01_1628] or MMTUC01_RS07515 [MmTuc01_1629] or MMTUC01_RS07520 [MmTuc01_1630] or MMTUC01_RS07525 [MmTuc01_1631] or MMTUC01_RS07530 [MmTuc01_1632] or MMTUC01_RS07740 [MmTuc01_1674] or MMTUC01_RS09510 [MmTuc01_2059] or MMTUC01_RS09515 [MmTuc01_2060] or MMTUC01_RS09520 [MmTuc01_2061] | -
MNXR6072_i: Formylmethanofuran:5,6,7,8-tetrahydromethanopterin 5-formyltransferase | H(+) + N-formylmethanofuran(5-) + 5,6,7,8-tetrahydromethanopterin(3-) <-> methanofuranate(4-) + N(5)-formyl-5,6,7,8-tetrahydromethanopterin(3-) | intracellular | 2.3.1.101 | fhcD [MmTuc01_1368] | -
MNXR56435_i: Formylmethanofuran:(acceptor) oxidoreductase | 4 H(+) + methanofuranate(4-) + CO(2) + AH2 <-> N-formylmethanofuran(5-) + H2O + an oxidized electron acceptor | intracellular | 1.2.99.5 | MMTUC01_RS00275 [MmTuc01_0061] or MMTUC01_RS00295 [MmTuc01_0067] or MMTUC01_RS00300 [MmTuc01_0068] or MMTUC01_RS07510 [MmTuc01_1628] or MMTUC01_RS07515 [MmTuc01_1629] or MMTUC01_RS07520 [MmTuc01_1630] or MMTUC01_RS07525 [MmTuc01_1631] or MMTUC01_RS07530 [MmTuc01_1632] or MMTUC01_RS07740 [MmTuc01_1674] or MMTUC01_RS09510 [MmTuc01_2059] or MMTUC01_RS09515 [MmTuc01_2060] or MMTUC01_RS09520 [MmTuc01_2061] | -
MNXR5519_i: 5,10-Methenyltetrahydromethanopterin 10-hydrolase (decyclizing) | H2O + 5,10-(methanylylidene)tetrahydromethanopterin(2-) <-> H(+) + N(5)-formyl-5,6,7,8-tetrahydromethanopterin(3-) | intracellular | 3.5.4.27 | mch [MmTuc01_2718] | -
MNXR640_i: methanol:NAD+ oxidoreductase | H(+) + NADH(2-) + formaldehyde <-> methanol + NAD(+) | intracellular | 1.1.1.244 | MMTUC01_RS09390 [MmTuc01_2030] or MMTUC01_RS12070 [MmTuc01_2607] | -
MNXR10335_i: Methanol:oxygen oxidereductase | hydrogen peroxide + formaldehyde <-> methanol + dioxygen | intracellular | 1.1.3.13 | MMTUC01_RS09390 [MmTuc01_2030] or MMTUC01_RS12070 [MmTuc01_2607] | -
MNXR14745_i: methanol:ferricytochrome-c oxidoreductase | 2 H(+) + 2 ferrocytochrome c + formaldehyde <-> methanol + 2 ferricytochrome c | intracellular | 1.1.2.7 | MMTUC01_RS09390 [MmTuc01_2030] or MMTUC01_RS12070 [MmTuc01_2607] | -
MNXR55556_i: L-glutamate:coenzyme F420-0 ligase (GDP-forming) | H(+) + F420-0(2-) + GTP + L-glutamate <-> H(+) + coenzyme F420-1(3-) + GDP(2-) + phosphate | intracellular | 6.3.2.31 | MMTUC01_RS06825 [MmTuc01_1480] | -
MNXR55557_i: L-glutamate:coenzyme F420-1 ligase (GDP-forming) | H(+) + coenzyme F420-1(3-) + GTP + L-glutamate <-> H(+) + GDP(2-) + coenzyme gamma-F420-2(4-) + phosphate | intracellular | 6.3.2.34 | MMTUC01_RS06825 [MmTuc01_1480] | -
MNXR55332_i: Hydrogen:Coenzyme F420 oxidoreductase | H(+) + reduced coenzyme F420 <-> H(+) + coenzyme gamma-F420-2(4-) + H2 | intracellular | 1.12.98.1 | MMTUC01_RS04610 [MmTuc01_1000] or MMTUC01_RS05825 [MmTuc01_1266] or MMTUC01_RS14305 [MmTuc01_3121] or frhG [MmTuc01_3122] or frhD [MmTuc01_3123] or frhA [MmTuc01_3124] | -
MNXR4486_i: O-phospho-L-serine phosphohydrolase | H2O + O-phospho-L-serine <-> L-serine + phosphate | intracellular | 3.1.3.2, 3.1.3.26, 3.1.3.3, 3.1.3.8 | serB [MmTuc01_1145] | -
MNXR2619_i: 5,10-Methylenetetrahydrofolate:glycine hydroxymethyltransferase | (6R)-5,10-methylenetetrahydrofolate + H2O + glycine <-> L-serine + (6S)-5,6,7,8-tetrahydrofolate | intracellular | 2.1.2.1 | glyA [MmTuc01_0454] | -
MNXR18595_i: 5,10-methylenetetrahydromethanopterin:glycine hydroxymethyltransferase | H2O + glycine + 5,10-methylenetetrahydromethanopterin(3-) <-> L-serine + 5,6,7,8-tetrahydromethanopterin(3-) | intracellular | 2.1.2.-, 2.1.2.1 | glyA [MmTuc01_0454] | -
MNXR17799_i: R08058 | H2O + 5,10-methylenetetrahydromethanopterin(3-) <-> formaldehyde + 5,6,7,8-tetrahydromethanopterin(3-) | intracellular | 4.3.-.- | MMTUC01_RS06095 [MmTuc01_1325] | -
MNXR18594_i: carbon monoxide dehydrogenase/acetyl-CoA synthase (CODH/ACS) | H(+) + acetyl-CoA(4-) + 5,6,7,8-tetrahydromethanopterin(3-) <-> CoA + 5-methyl-5,6,7,8-tetrahydromethanopterin + carbon monoxide(1+) | intracellular | 1.2.7.4, 1.2.99.2, 2.1.1.245, 2.3.1.-, 2.3.1.169 | acsC [MmTuc01_2152] or cdhD [MmTuc01_2153] or cooS [MmTuc01_0129] or MMTUC01_RS00600 [MmTuc01_0130] or cdhA [MmTuc01_0700] or cdhB [MmTuc01_0701] or cooS [MmTuc01_2347] | -
MNXR5759_i: 5-Methyl-5,6,7,8-tetrahydromethanopterin:2-mercaptoethanesulfonate 2-methyltransferas | 5,6,7,8-tetrahydromethanopterin(3-) + methyl-CoM(1-) <-> 5-methyl-5,6,7,8-tetrahydromethanopterin + coenzyme M | intracellular | 2.1.1.86 | MMTUC01_RS01250 [MmTuc01_0261] or mtrH [MmTuc01_0262] or mtrH [MmTuc01_1605] or mtrG [MmTuc01_1606] or MMTUC01_RS07410 [MmTuc01_1607] or mtrA [MmTuc01_1608] or MMTUC01_RS07420 [MmTuc01_1609] or mtrC [MmTuc01_1610] or mtrD [MmTuc01_1611] or mtrE [MmTuc01_1612] or MMTUC01_RS10700 [MmTuc01_2304] | -
MNXR36055_i: Coenzyme B:coenzyme M:methanophenazine oxidoreductase | methanophenazine + coenzyme M + Coenzyme B <-> CoM-S-S-CoB(4-) + dihydromethanophenazine | intracellular | 1.8.98.1 | hdrA2 [MmTuc01_0062] or hdrA [MmTuc01_0395] or hdrC [MmTuc01_0396] or MMTUC01_RS01935 [MmTuc01_0405] or hdrC [MmTuc01_1009] or hdrB [MmTuc01_1010] | -
MNXR36056_i: 2-(Methylthio)ethanesulfonate:N-(7-thioheptanoyl)-3-O-phosphothreonine S-(2-sulfoethyl)thiotransferase | methyl-CoM(1-) + Coenzyme B <-> CoM-S-S-CoB(4-) + methane | intracellular | 2.8.4.1 | atwA [MmTuc01_0934] or MMTUC01_RS04505 [MmTuc01_0971] or mcrA [MmTuc01_1281] or mcrG [MmTuc01_1282] or mcrC [MmTuc01_1283] or mcrD [MmTuc01_1284] or mcrB [MmTuc01_1285] | -
MNXR5085_i: Trimethylamine methyltransferase | methyl-CoM(1-) + dimethylaminium <-> trimethylamine + coenzyme M | intracellular | 2.1.1.247, 2.1.1.250 | mttB [MmTuc01_1765] | -
MNXR8397_i: carbon-monoxide,water:ferredoxin oxidoreductase | CO(2) + reduced ferredoxin <-> oxidized ferredoxin + H2O + carbon monoxide(1+) | intracellular | 1.2.7.4 | cooS [MmTuc01_0129] or MMTUC01_RS00600 [MmTuc01_0130] or cooS [MmTuc01_2347] or cdhA [MmTuc01_0700] or cdhB [MmTuc01_0701] | -
MNXR56605_i: pyruvate:ferredoxin 2-oxidoreductase (CoA-acetylating) | H(+) + CO(2) + reduced ferredoxin + acetyl-CoA(4-) <-> CoA + oxidized ferredoxin + pyruvate | intracellular | 1.2.7.-, 1.2.7.1 | porB [MmTuc01_1386] or porA [MmTuc01_1387] or porD [MmTuc01_1388] or MMTUC01_RS06435 [MmTuc01_1389] or MMTUC01_RS15410 [MmTuc01_3376] | -
MNXR4414_i: ATP:pyruvate,water phosphotransferase | H2O + pyruvate + ATP <-> 2 H(+) + AMP + phosphoenolpyruvate + phosphate | intracellular | 2.7.9.2 | ppsA [MmTuc01_2782] or pyk [MmTuc01_0736] | -
MNXR4381_i: phosphate:oxaloacetate carboxy-lyase (adding phosphate;phosphoenolpyruvate-forming) | H(+) + oxaloacetate + phosphate <-> CO(2) + H2O + phosphoenolpyruvate | intracellular | 4.1.1.31 | ppcA [MmTuc01_3308] | -
MNXR4878_i: sulfopyruvate carboxy-lyase | H(+) + 3-sulfonatopyruvate(2-) <-> CO(2) + sulfoacetaldehyde | intracellular | 4.1.1.79 | comE [MmTuc01_0143] | -
MNXR5465_i: L-Serine:glyoxylate aminotransferase | L-serine + glyoxylate <-> glycine + 3-hydroxypyruvate | intracellular | 2.6.1.45 | glyA [MmTuc01_0454] | -
MNXR4502_i: acetyl-CoA:phosphate acetyltransferase | CoA + acetyl phosphate(2-) <-> acetyl-CoA(4-) + phosphate | intracellular | 2.3.1.8 | pta [MmTuc01_0509] | -
MNXR453_i: Acetate:CoA ligase (AMP-forming) | diphosphate(3-) + AMP + acetyl-CoA(4-) <-> CoA + acetate + ATP | intracellular | 6.2.1.1 | MMTUC01_RS14980 [MmTuc01_3276] | -
MNXR390_i: ATP:acetate phosphotransferase | acetyl phosphate(2-) + ADP <-> acetate + ATP | intracellular | 2.7.2.1, 2.7.2.15 | MMTUC01_RS02420 [MmTuc01_0508] | -
MNXR3262_i: (2S)-lactyl-2-diphospho-5'-guanosine:7,8-didemethyl-8-hydroxy-5-deazariboflavin lactylphosphotransferase | H(+) + GMP(3-) + F420-0(2-) <-> 7,8-didemethyl-8-hydroxy-5-deazariboflavin + L-lactyl-2-diphospho-5'-guanosine | intracellular | 2.7.8.28 | cofD [MmTuc01_1948] | -
MNXR3325_i: GTP:2-phospho-L-lactate guanylyltransferase | H(+) + (2S)-2-phospholactate + GTP <-> diphosphate(3-) + L-lactyl-2-diphospho-5'-guanosine | intracellular | 2.7.7.68 | cofC [MmTuc01_2547] | -

Genes: MMTUC01_RS03385, MMTUC01_RS06055, MMTUC01_RS07855, eno, gpmI, MMTUC01_RS06815, MMTUC01_RS14100, glpX, porB, porA, porD, MMTUC01_RS06435, MMTUC01_RS15410, MMTUC01_RS14980, mdh, hxlA, MMTUC01_RS06095, hxlB, serA, MMTUC01_RS13710, serB, glyA, pta, MMTUC01_RS02420, ppcA, ppsA, pyk, MMTUC01_RS03545, cooS, MMTUC01_RS00600, cdhA, cdhB, mch, fhcD, MMTUC01_RS00275, MMTUC01_RS00295, MMTUC01_RS00300, MMTUC01_RS07510, MMTUC01_RS07515, MMTUC01_RS07520, MMTUC01_RS07525, MMTUC01_RS07530, MMTUC01_RS07740, MMTUC01_RS09510, MMTUC01_RS09515, MMTUC01_RS09520, MMTUC01_RS04610, MMTUC01_RS05825, MMTUC01_RS14305, frhG, frhD, frhA, acsC, cdhD, atwA, MMTUC01_RS04505, mcrA, mcrG, mcrC, mcrD, mcrB, MMTUC01_RS01250, mtrH, mtrG, MMTUC01_RS07410, mtrA, MMTUC01_RS07420, mtrC, mtrD, mtrE, MMTUC01_RS10700, hdrA2, hdrA, hdrC, MMTUC01_RS01935, hdrB, comE, mttB, cofD, cofC, MMTUC01_RS06825, MMTUC01_RS09390, MMTUC01_RS12070